Carotenoid biosynthesis in Synechococcus elongatus PCC 7942 = FACHB-805
Subsystem of syneco_glucose_bofdat (SBGlab/GEM-Synechococcus-elongatus-PCC-7942-iMS837), a genome-scale metabolic model of Synechococcus elongatus PCC 7942 = FACHB-805. It holds 11 reactions and 8 genes.
The model file names no subsystems; reactions are grouped by the subsystem or pathway that their identifiers have in BiGG, VMH, KEGG or MetaCyc, so a group may be only a fragment of its pathway.

1. Geranylgeranyl-diphosphate geranylgeranyl-diphosphate geranylgeranyltransferase, EC 2.5.1.32, 2.5.1.99
   2 Geranylgeranyl diphosphate → Diphosphate + Prephytoene diphosphate  (cytosol)
   Genes: Synpcc7942_1984

2. Prephytoene diphosphate geranylgeranyl-diphosphategeranylgeranyltransferase
   Prephytoene diphosphate → Phytoene + Diphosphate  (cytosol)
   Genes: Synpcc7942_1984

3. Phytoene dehydrogenase
   NADP+ + Phytoene → H+ + NADPH + Phytofluene  (cytosol)
   Genes: Synpcc7942_1983

4. 15-cis-phytoene:plastoquinone oxidoreductase
   Phytoene [cytosol] + 2 Plastoquinone-9 [thylakoid membrane] → 2 Plastoquinol-9 [thylakoid membrane] + 9,15,9-tricis-zeta-Carotene [cytosol]
   Genes: Synpcc7942_1983

5. 9,15,9-tricis-zeta-carotene cis-trans-isomerase
   9,15,9-tricis-zeta-Carotene → 9,9-dicis-zeta-Carotene  (cytosol)
   Genes: Synpcc7942_1979

6. 7,9,9-tricis-neurosporene:quinone oxidoreductase
   9,9-dicis-zeta-Carotene [cytosol] + 2 Plastoquinone-9 [thylakoid membrane] → 2 Plastoquinol-9 [thylakoid membrane] + 7,9,7,9-tetracis-Lycopene [cytosol]
   Genes: Synpcc7942_1512

7. 7,9,7,9-tetracis-lycopene cis-trans-isomerase
   7,9,7,9-tetracis-Lycopene → Lycopene  (cytosol)
   Genes: Synpcc7942_1246 or Synpcc7942_1723 or Synpcc7942_0970

8. Zeta-carotene desaturase
   H+ + NADPH + Oxygen + zeta-Carotene → 2 H2O + NADP+ + Neurosporene  (cytosol)
   Genes: Synpcc7942_1512

9. Neurosporene oxidoreductase
   H+ + NADPH + Neurosporene + Oxygen → 2 H2O + Lycopene + NADP+  (cytosol)
   Genes: Synpcc7942_1512 and Synpcc7942_1246

10. Beta-carotene hydroxylase (beta-cryptoxanthin forming)
   beta-Carotene + H+ + NADH + Oxygen → beta-Cryptoxanthin + H2O + NAD+  (cytosol)
   Genes: Synpcc7942_2439

11. Beta-carotene hydroxylase (zeaxanthin forming)
   beta-Cryptoxanthin + H+ + NADH + Oxygen → H2O + NAD+ + Zeaxanthin  (cytosol)
   Genes: Synpcc7942_2439